AGORA2 Staphylococcus aureus HI049C: Galactose metabolism
Organism: Staphylococcus aureus HI049C
9 reactions and 6 genes.

1. 6-phospho-beta-galactosidase, EC 3.2.1.85
   H2O + Lactose 6-phosphate <=> 6-Phospho-D-galactose + D-glucose  (cytosol)

2. 6-phospho-beta-galactosidase, EC 3.2.1.85
   H2O + Lactose 6-phosphate <=> 6-Phospho-D-galactose + beta D-glucose  (cytosol)
   Genes: SW5_RS14995

3. galactose-6-phosphate isomerase, EC 5.3.1.26
   6-Phospho-D-galactose <=> D-Tagatose 6-phosphate  (cytosol)

4. Galactitol-1-phosphate dehydrogenase, EC 1.1.1.251
   Galactitol 1-phosphate + NAD+ <=> H+ + NADH + D-Tagatose 6-phosphate  (cytosol)
   Genes: SW5_RS05265

5. Galactokinase, EC 2.7.1.6
   ATP + D-Galactose => ADP + D-galactopyranose 1-phosphate + H+  (cytosol)

6. UDPglucose-Hexose-1-Phosphate Uridylyltransferase, EC 2.7.7.12
   D-galactopyranose 1-phosphate + UDPglucose <=> D-Glucose 1-phosphate + UDP-D-galactose(2-)  (cytosol)

7. UTP-Glucose-1-Phosphate Uridylyltransferase, EC 2.7.7.9
   D-Glucose 1-phosphate + H+ + UTP <=> Diphosphate + UDPglucose  (cytosol)
   Genes: SW5_RS16485

8. UDPglucose 4-Epimerase, EC 5.1.3.2
   UDPglucose <=> UDP-D-galactose(2-)  (cytosol)
   Genes: SW5_RS04705 or SW5_RS04880

9. Tagatose-bisphosphate aldolase, EC 4.1.2.40
   D-Tagatose 1,6-biphosphate <=> Dihydroxyacetone phosphate + Glyceraldehyde 3-phosphate  (cytosol)
   Genes: SW5_RS15010

Genes: SW5_RS14995, SW5_RS16485, SW5_RS05265, SW5_RS15010, SW5_RS04705, SW5_RS04880